One subsystem of faecalibacterium_taiwanense (brovolia/bacmodel), a genome-scale metabolic model of Faecalibacterium taiwanense: 9 reactions and 3 genes.

1. ATP:L-glutamate 5-phosphotransferase, EC 2.7.2.11
   ATP + L-Glutamate <=> ADP + L-Glutamyl 5-phosphate  (cytosol)
   Genes: scaffold7_size177181_60

2. L-glutamate-5-semialdehyde:NADP+ 5-oxidoreductase (phosphorylating), EC 1.2.1.41
   H+ + NADPH + L-Glutamyl 5-phosphate => Phosphate + NADP + L-Glutamate5-semialdehyde  (cytosol)
   Genes: scaffold7_size177181_61

3. L-glutamate 5-semialdehyde dehydratase (spontaneous)
   L-Glutamate5-semialdehyde => H2O + H+ + 1-Pyrroline-5-carboxylate  (cytosol)

4. L-Proline:NAD+ 5-oxidoreductase, EC 1.5.1.2
   2 H+ + NADH + 1-Pyrroline-5-carboxylate => NAD + L-Proline  (cytosol)
   Genes: scaffold7_size177181_59

5. proline oxidase, EC 1.5.1.2
   L-Proline + Ubiquinone-8 => H+ + 1-Pyrroline-5-carboxylate + Ubiquinol-8  (cytosol)
   Genes: scaffold7_size177181_59

6. L-Proline:NADP+ 5-oxidoreductase, EC 1.5.1.2
   2 H+ + NADPH + 1-Pyrroline-5-carboxylate => NADP + L-Proline  (cytosol)
   Genes: scaffold7_size177181_59

7. trans-4-Hydroxy-L-proline:NAD+ 5-oxidoreductase, EC 1.5.1.2
   NAD + trans-4-Hydroxy-L-proline => 2 H+ + NADH + 3-Hydroxy-L-1-pyrroline-5-carboxylate  (cytosol)
   Genes: scaffold7_size177181_59

8. trans-4-Hydroxy-L-proline:NADP+ 5-oxidoreductase, EC 1.5.1.2
   NADP + trans-4-Hydroxy-L-proline => 2 H+ + NADPH + 3-Hydroxy-L-1-pyrroline-5-carboxylate  (cytosol)
   Genes: scaffold7_size177181_59

9. (S)-4-Amino-5-oxopentanoate:NADP+ 5-oxidoreductase, EC 1.2.1.41
   NADPH + L-Glutamyl 1-phosphate => Phosphate + NADP + L-Glutamate1-semialdehyde  (cytosol)
   Genes: scaffold7_size177181_61

Genes: scaffold7_size177181_60, scaffold7_size177181_59, scaffold7_size177181_61

Subsystem: L-proline biosynthesis I